Pyrimidine synthesis in Roseburia inulinivorans DSM 16841
Subsystem of AGORA 1.03 Roseburia inulinivorans DSM 16841, a genome-scale metabolic model of Roseburia inulinivorans DSM 16841. It holds 15 reactions and 19 genes.

- 2 ATP + L-glutamine + Water + Bicarbonate -> 2 ADP + Carbamoyl phosphate + L-glutamate(1-) + 2 proton + hydrogenphosphate in the cytosol. Carbamoyl-Phosphate Synthase (Glutamine-Hydrolysing) (EC 6.3.5.5), encoded by 622312.4.peg.1447 and 622312.4.peg.1448.
- L-aspartate(1-) + Carbamoyl phosphate -> N-Carbamoyl-L-aspartate + proton + hydrogenphosphate in the cytosol. aspartate carbamoyltransferase (EC 2.1.3.2), encoded by 622312.4.peg.3140.
- (S)-dihydroorotate + Water <-> N-Carbamoyl-L-aspartate + proton in the cytosol. Dihydroorotase (EC 3.5.2.3), encoded by 622312.4.peg.2020 or 622312.4.peg.3917.
- ATP + L-glutamine + Water + UTP -> ADP + CTP + L-glutamate(1-) + 2 proton + hydrogenphosphate in the cytosol. CTP Synthase (Glutamine) (EC 6.3.4.2), encoded by 622312.4.peg.3081.
- (S)-dihydroorotate + Ubiquinone-8 -> Orotate + Ubiquinol-8 in the cytosol. dihydoorotic acid dehydrogenase (quinone8), encoded by 622312.4.peg.2021 and 622312.4.peg.2022.
- Orotate + 5-Phospho-alpha-D-ribose 1-diphosphate -> Orotidine 5-phosphate + Diphosphate in the cytosol. Orotidine-5-phosphate pyrophosphate phosphoribosyltransferase, encoded by 622312.4.peg.2023.
- proton + Orotidine 5-phosphate -> carbon dioxide + UMP in the cytosol. Orotidine-5-Phosphate Decarboxylase (EC 4.1.1.23), encoded by 622312.4.peg.1818.
- (S)-dihydroorotate + Menaquinone 8 -> Menaquinol 8 + Orotate in the cytosol. dihydroorotic acid (menaquinone-8), encoded by 622312.4.peg.2021 and 622312.4.peg.2022.
- (S)-dihydroorotate + Fumarate -> Orotate + Succinate in the cytosol. Fumarate dependent DHORD (EC 1.3.98.1), no gene assigned.
- (S)-dihydroorotate + O2 -> Hydrogen peroxide + Orotate in the cytosol. (S)-Dihydroorotateoxygen oxidoreductase (EC 1.3.99.11), encoded by 622312.4.peg.2021 and 622312.4.peg.2022.
- ATP + Uridine -> ADP + proton + UMP in the cytosol. Uridine Kinase (ATP:Uridine) (EC 2.7.1.213, 2.7.1.48), encoded by 622312.4.peg.2699 or 622312.4.peg.3146.
- GTP + Uridine -> GDP + proton + UMP in the cytosol. uridine kinase (GTP:Uridine) (EC 2.7.1.48), encoded by 622312.4.peg.2699 or 622312.4.peg.3146.
- ITP(3-) + Uridine -> proton + IDP(3-) + UMP in the cytosol. Urik3 (EC 2.7.1.48), encoded by 622312.4.peg.2699 or 622312.4.peg.3146.
- dTTP + Uridine -> dTDP + proton + UMP in the cytosol. uridine kinase (dTTP:Uridine), no gene assigned.
- alpha-D-Ribose 5-phosphate + uracil <-> Water + Pseudouridine 5-phosphate in the cytosol. yUMP synthetase, encoded by (622312.4.peg.2164 and 622312.4.peg.403) or (622312.4.peg.3007 and 622312.4.peg.403) or (622312.4.peg.3284 and 622312.4.peg.3286 and 622312.4.peg.3332) or (622312.4.peg.3284 and 622312.4.peg.3286 and 622312.4.peg.850).

Genes: 622312.4.peg.3140, 622312.4.peg.1447, 622312.4.peg.1448, 622312.4.peg.3081, 622312.4.peg.2021, 622312.4.peg.2022, 622312.4.peg.2020, 622312.4.peg.3917, 622312.4.peg.1818, 622312.4.peg.2023, 622312.4.peg.2699, 622312.4.peg.3146, 622312.4.peg.2164, 622312.4.peg.403, 622312.4.peg.3007, 622312.4.peg.3284, 622312.4.peg.3286, 622312.4.peg.3332, 622312.4.peg.850